A KEGG organism pathway
Organism: Peribacillus sp. S4 (Prokaryotes > Bacteria > Bacilli > Peribacillus)
The steps and any description are KEGG's general ones. This genome's genes are matched to them by orthology.
Only part of this genome's gene assignments is listed here.

Reaction sequence 1 (genes listed for only part of it):
1. Nitrate => Nitrite. Reaction R00791 or R00794 or R00796 or R00798.
2. Nitrite => Ammonia. Ammonia + 3 NAD+ + 2 H2O <=> Nitrite + 3 NADH + 3 H+ (R00787, EC 1.7.1.4). Catalysed by nitrite reductase [NAD(P)H] small subunit: nirD (ACJ9PY_12750); nitrite reductase [NAD(P)H] large subunit: nirB (ACJ9PY_12755), nirB (ACJ9PY_12775). Alternatively: Ammonia + 3 NADP+ + 2 H2O <=> Nitrite + 3 NADPH + 3 H+ (R00789, EC 1.7.1.4). Catalysed by nitrite reductase [NAD(P)H] small subunit: nirD; nitrite reductase [NAD(P)H] large subunit: nirB.

Further reactions:
- Ammonia => L-Glutamine. ATP + L-Glutamate + Ammonia <=> ADP + Orthophosphate + L-Glutamine (R00253, EC 6.3.1.2). Catalysed by glutamine synthetase: glnA (ACJ9PY_08720).
- L-Glutamate <=> Ammonia. L-Glutamate + NADP+ + H2O <=> 2-Oxoglutarate + Ammonia + NADPH + H+ (R00248, EC 1.4.1.13, 1.4.1.4). Catalysed by glutamate dehydrogenase (NADP+): gdhA (ACJ9PY_15585), gdhA (ACJ9PY_26550); glutamate synthase (NADPH) large chain: gltB (ACJ9PY_23670).
- L-Glutamine => L-Glutamate. 2 L-Glutamate + NADP+ <=> L-Glutamine + 2-Oxoglutarate + NADPH + H+ (R00114, EC 1.4.1.13). Catalysed by glutamate synthase (NADPH) large chain: gltB.

This pathway is Nitrogen metabolism - Peribacillus sp. S4.
KEGG pathway pers00910
Class: Metabolism > Energy metabolism

The biological process of the nitrogen cycle is a complex interplay among different microorganisms catalyzing different reactions, where nitrogen is found in various oxidation states ranging from +5 in nitrate to -3 in ammonia. The core nitrogen cycle involves four reduction pathways and two oxidation pathways. Nitrogen fixation is the process of reducing atmospheric molecular nitrogen to ammonia, a biologically useful reduced form incorporated into amino acids and other vital compounds. The ability of fixing atmospheric nitrogen by the nitrogenase enzyme complex is present in restricted prokaryotes (diazotrophs). The other reduction pathways are assimilatory nitrate reduction and dissimilatory nitrate reduction both for conversion to ammonia, and denitrification. Denitrification is a respiration in which nitrate or nitrite is reduced as a terminal electron acceptor under low oxygen or anoxic conditions, producing gaseous nitrogen compounds (N2, NO and N2O) to the atmosphere. The two oxidation pathways are nitrification and anaerobic ammonium oxidation (anammox). Nitrification is the oxidation of ammonia (NH3) with oxygen into nitrite followed by the oxidation of nitrite into nitrate. The first step is performed by ammonia-oxidizing microorganisms (e.g., Nitrosomonas and Nitrosococcus) and the second step by nitrite-oxidizing microorganisms (e.g., Nitrobacter). Anammox is a biochemical process of oxidizing ammonium (NH4+) into dinitrogen gas (N2) using nitrite as an electron acceptor. It occurs in the anammoxosome, a membrane bound compartment inside the cytoplasm, of anammox bacteria (e.g., Planctomycetes).

Modules complete in this genome:
- Assimilatory nitrate reduction, nitrate => ammonia (M00531)
